Transport, Inner Membrane in Bacteroides luti DSM 26991
Subsystem of EMBL GEMs Bacteroides luti DSM 26991, a genome-scale metabolic model of Bacteroides luti DSM 26991. It holds 103 reactions and 30 genes.
The model file names no subsystems; reactions are grouped by the subsystem or pathway that their identifiers have in BiGG, VMH, KEGG or MetaCyc, so a group may be only a fragment of its pathway.

1. 1,2 diacylglycerol transport via flipping (periplasm to cytoplasm, n-C16:0)
   1,2-Diacyl-sn-glycerol (dihexadecanoyl, n-C16:0) [periplasm] → 1,2-Diacyl-sn-glycerol (dihexadecanoyl, n-C16:0) [cytosol]

2. 2-Acyl-sn-glycero-3-phosphoethanolamine (n-C12:0) transporter via facilitated diffusion (periplasm)
   2-Acyl-sn-glycero-3-phosphoethanolamine (n-C12:0) [periplasm] → 2-Acyl-sn-glycero-3-phosphoethanolamine (n-C12:0) [cytosol]

3. 2-Acyl-sn-glycero-3-phosphoethanolamine (n-C14:0) transporter via facilitated diffusion (periplasm)
   2-Acyl-sn-glycero-3-phosphoethanolamine (n-C14:0) [periplasm] → 2-Acyl-sn-glycero-3-phosphoethanolamine (n-C14:0) [cytosol]

4. 2-Acyl-sn-glycero-3-phosphoethanolamine (n-C14:1) transporter via facilitated diffusion (periplasm)
   2-Acyl-sn-glycero-3-phosphoethanolamine (n-C14:1) [periplasm] → 2-Acyl-sn-glycero-3-phosphoethanolamine (n-C14:1) [cytosol]

5. 2-Acyl-sn-glycero-3-phosphoethanolamine (n-C16:1) transporter via facilitated diffusion (periplasm)
   2-Acyl-sn-glycero-3-phosphoethanolamine (n-C16:1) [periplasm] → 2-Acyl-sn-glycero-3-phosphoethanolamine (n-C16:1) [cytosol]

6. 2-Acyl-sn-glycero-3-phosphoethanolamine (n-C18:0) transporter via facilitated diffusion (periplasm)
   2-Acyl-sn-glycero-3-phosphoethanolamine (n-C18:0) [periplasm] → 2-Acyl-sn-glycero-3-phosphoethanolamine (n-C18:0) [cytosol]

7. 2-Acyl-sn-glycero-3-phosphoethanolamine (n-C18:1) transporter via facilitated diffusion (periplasm)
   2-Acyl-sn-glycero-3-phosphoethanolamine (n-C18:1) [periplasm] → 2-Acyl-sn-glycero-3-phosphoethanolamine (n-C18:1) [cytosol]

8. 2-Acyl-sn-glycero-3-phosphoglycerol (n-C12:0) transporter via facilitated diffusion (periplasm)
   2-Acyl-sn-glycero-3-phosphoglycerol (n-C12:0) [periplasm] → 2-Acyl-sn-glycero-3-phosphoglycerol (n-C12:0) [cytosol]

9. 2-Acyl-sn-glycero-3-phosphoglycerol (n-C14:0) transporter via facilitated diffusion (periplasm)
   2-Acyl-sn-glycero-3-phosphoglycerol (n-C14:0) [periplasm] → 2-Acyl-sn-glycero-3-phosphoglycerol (n-C14:0) [cytosol]

10. 2-Acyl-sn-glycero-3-phosphoglycerol (n-C14:1) transporter via facilitated diffusion (periplasm)
   2-Acyl-sn-glycero-3-phosphoglycerol (n-C14:1) [periplasm] → 2-Acyl-sn-glycero-3-phosphoglycerol (n-C14:1) [cytosol]

11. 2-Acyl-sn-glycero-3-phosphoglycerol (n-C16:0) transporter via facilitated diffusion (periplasm)
   2-Acyl-sn-glycero-3-phosphoglycerol (n-C16:0) [periplasm] → 2-Acyl-sn-glycero-3-phosphoglycerol (n-C16:0) [cytosol]

12. 2-Acyl-sn-glycero-3-phosphoglycerol (n-C16:1) transporter via facilitated diffusion (periplasm)
   2-Acyl-sn-glycero-3-phosphoglycerol (n-C16:1) [periplasm] → 2-Acyl-sn-glycero-3-phosphoglycerol (n-C16:1) [cytosol]

13. 2-Acyl-sn-glycero-3-phosphoglycerol (n-C18:0) transporter via facilitated diffusion (periplasm)
   2-Acyl-sn-glycero-3-phosphoglycerol (n-C18:0) [periplasm] → 2-Acyl-sn-glycero-3-phosphoglycerol (n-C18:0) [cytosol]

14. 2-Acyl-sn-glycero-3-phosphoglycerol (n-C18:1) transporter via facilitated diffusion (periplasm)
   2-Acyl-sn-glycero-3-phosphoglycerol (n-C18:1) [periplasm] → 2-Acyl-sn-glycero-3-phosphoglycerol (n-C18:1) [cytosol]

15. 4 hydroxyphenylacetate transport in via proton symport periplasm
   H+ [periplasm] + 4-Hydroxyphenylacetate [periplasm] → H+ [cytosol] + 4-Hydroxyphenylacetate [cytosol]

16. Na+/Acetate symport (periplasm)
   Acetate [periplasm] + Sodium [periplasm] ⇌ Acetate [cytosol] + Sodium [cytosol]

17. Adenine transport via proton symport (reversible) (periplasm)
   Adenine [periplasm] + H+ [periplasm] ⇌ Adenine [cytosol] + H+ [cytosol]
   Genes: WP_073403244.1 or WP_073403259.1

18. Adenosine transport in via proton symport (periplasm)
   Adenosine [periplasm] + H+ [periplasm] ⇌ Adenosine [cytosol] + H+ [cytosol]
   Genes: WP_073401840.1

19. D-alanyl-D-alanine (DalaDala) transport via ABC system (periplasm)
   ATP [cytosol] + H2O [cytosol] + D-Alanyl-D-alanine [periplasm] → ADP [cytosol] + D-Alanyl-D-alanine [cytosol] + H+ [cytosol] + Phosphate [cytosol]

20. Arsenite transporter via sodium antiport (periplasm)
   Arsenite [cytosol] + Sodium [periplasm] → Sodium [cytosol] + Arsenite [periplasm]
   Genes: WP_073398778.1

21. L-asparate transport via proton symport (3 H) (periplasm)
   L-Aspartate [periplasm] + 3 H+ [periplasm] → L-Aspartate [cytosol] + 3 H+ [cytosol]
   Genes: WP_073402825.1

22. CO2 transporter via diffusion (periplasm)
   CO2 [periplasm] ⇌ CO2 [cytosol]
   Genes: none (spontaneous)

23. Cytidine transport in via proton symport (periplasm)
   Cytidine [periplasm] + H+ [periplasm] ⇌ Cytidine [cytosol] + H+ [cytosol]
   Genes: WP_073401840.1

24. Deoxyadenosine transport in via proton symport (periplasm)
   Deoxyadenosine [periplasm] + H+ [periplasm] → Deoxyadenosine [cytosol] + H+ [cytosol]
   Genes: WP_073401840.1

25. D-alanine transport in via proton symport (periplasm)
   D-Alanine [periplasm] + H+ [periplasm] → D-Alanine [cytosol] + H+ [cytosol]

26. D-arabinose transport via proton antiport (periplasm)
   H+ [periplasm] + D Arabinose [cytosol] → H+ [cytosol] + D Arabinose [periplasm]
   Genes: WP_073398748.1

27. Deoxycytidine transport in via proton symport (periplasm)
   Deoxycytidine [periplasm] + H+ [periplasm] → Deoxycytidine [cytosol] + H+ [cytosol]
   Genes: WP_073401840.1

28. Deoxyguanosine transport in via proton symport (periplasm)
   Deoxyguanosine [periplasm] + H+ [periplasm] → Deoxyguanosine [cytosol] + H+ [cytosol]
   Genes: WP_073401840.1

29. Deoxyinosine transport in via proton symport (periplasm)
   Deoxyinosine [periplasm] + H+ [periplasm] → Deoxyinosine [cytosol] + H+ [cytosol]
   Genes: WP_073401840.1

30. Deoxyuridine transport in via proton symport (periplasm)
   Deoxyuridine [periplasm] + H+ [periplasm] → Deoxyuridine [cytosol] + H+ [cytosol]
   Genes: WP_073401840.1

31. Ethanol reversible transport via diffusion (periplasm)
   Ethanol [periplasm] ⇌ Ethanol [cytosol]
   Genes: none (spontaneous)

32. Fatty-acid--CoA ligase (isobutanoate transport via vectoral Co-A coupling)
   ATP [cytosol] + CoA [cytosol] + H+ [periplasm] + Isobutyrate [periplasm] → AMP [cytosol] + H+ [cytosol] + Diphosphate [cytosol] + Isobutyryl-CoA [cytosol]
   Genes: WP_073399364.1

33. Fatty-acid--CoA ligase (butanoate transport via vectoral Co-A coupling)
   ATP [cytosol] + CoA [cytosol] + Butyrate (n-C4:0) [periplasm] + H+ [periplasm] → AMP [cytosol] + Butanoyl-CoA [cytosol] + H+ [cytosol] + Diphosphate [cytosol]
   Genes: WP_073399364.1

34. Fatty-acid--CoA ligase (isovalerate transport via vectoral Co-A coupling)
   ATP [cytosol] + CoA [cytosol] + H+ [periplasm] + 3-Methylbutanoic acid [periplasm] → AMP [cytosol] + H+ [cytosol] + Diphosphate [cytosol] + Isovaleryl-CoA [cytosol]
   Genes: WP_073399364.1

35. Formate transport via proton symport (uptake only, periplasm)
   Formate [periplasm] + H+ [periplasm] → Formate [cytosol] + H+ [cytosol]

36. D-fructuronate transport via proton symport, reversible (periplasm)
   D-Fructuronate [periplasm] + H+ [periplasm] ⇌ D-Fructuronate [cytosol] + H+ [cytosol]

37. L-fucose transport via proton symport (periplasm)
   L-Fucose [periplasm] + H+ [periplasm] ⇌ L-Fucose [cytosol] + H+ [cytosol]
   Genes: WP_073401550.1

38. Fumarate transport via proton symport (3 H) (periplasm)
   Fumarate [periplasm] + 3 H+ [periplasm] → Fumarate [cytosol] + 3 H+ [cytosol]
   Genes: WP_073402825.1

39. Succinate:fumarate antiporter (periplasm)
   Succinate [cytosol] + Fumarate [periplasm] ⇌ Fumarate [cytosol] + Succinate [periplasm]
   Genes: WP_073402825.1

40. Succintate transport via proton symport (3 H) (periplasm)
   3 H+ [periplasm] + Succinate [periplasm] → 3 H+ [cytosol] + Succinate [cytosol]
   Genes: WP_073402825.1

41. D-galacturonate transport via proton symport, reversible (periplasm)
   D-Galacturonate [periplasm] + H+ [periplasm] ⇌ D-Galacturonate [cytosol] + H+ [cytosol]
   Genes: WP_073399631.1

42. D-gluconate transport via proton symport, reversible (periplasm)
   D-Gluconate [periplasm] + H+ [periplasm] ⇌ D-Gluconate [cytosol] + H+ [cytosol]

43. D-glucuronate transport via proton symport, reversible (periplasm)
   D-Glucuronate [periplasm] + H+ [periplasm] ⇌ D-Glucuronate [cytosol] + H+ [cytosol]
   Genes: WP_073399631.1

44. L-glutamate transport via proton symport, reversible (periplasm)
   L-Glutamate [periplasm] + H+ [periplasm] ⇌ L-Glutamate [cytosol] + H+ [cytosol]

45. Glycerol transport via channel (periplasm)
   Glycerol [cytosol] ⇌ Glycerol [periplasm]
   Genes: none (spontaneous)

46. Guanosine transport in via proton symport (periplasm)
   Guanosine [periplasm] + H+ [periplasm] → Guanosine [cytosol] + H+ [cytosol]
   Genes: WP_073401840.1

47. Guanine transport in via proton symport (periplasm)
   Guanine [periplasm] + H+ [periplasm] → Guanine [cytosol] + H+ [cytosol]
   Genes: WP_073403244.1

48. H2O transport via diffusion (periplasm)
   H2O [periplasm] ⇌ H2O [cytosol]
   Genes: none (spontaneous)

49. Hydrogen transport diffusion (periplasm)
   H2 [periplasm] ⇌ H2 [cytosol]
   Genes: none (spontaneous)

50. 3-hydroxycinnamic acid transport via proton symport, reversible (periplasm)
   3-hydroxycinnamic acid [periplasm] + H+ [periplasm] ⇌ 3-hydroxycinnamic acid [cytosol] + H+ [cytosol]
   Genes: WP_073403227.1

51. 3-(3-hydroxyphenyl)propionate transport via proton symport, reversible (periplasm)
   3-(3-hydroxy-phenyl)propionate [periplasm] + H+ [periplasm] ⇌ 3-(3-hydroxy-phenyl)propionate [cytosol] + H+ [cytosol]
   Genes: WP_073403227.1

52. Hypoxanthine transport (periplasm)
   Hypoxanthine [periplasm] ⇌ Hypoxanthine [cytosol]

53. L-isoleucine reversible transport via proton symport (periplasm)
   H+ [periplasm] + L-Isoleucine [periplasm] ⇌ H+ [cytosol] + L-Isoleucine [cytosol]

54. Na+/myo-inositol symporter (periplasm)
   Myo-Inositol [periplasm] + Sodium [periplasm] → Myo-Inositol [cytosol] + Sodium [cytosol]
   Genes: WP_073398623.1

55. Inosine transport in via proton symport (periplasm)
   H+ [periplasm] + Inosine [periplasm] ⇌ H+ [cytosol] + Inosine [cytosol]
   Genes: WP_073401840.1

56. KDO(2)-lipid IV A transport via ABC system (periplasm)
   ATP [cytosol] + H2O [cytosol] + KDO(2)-lipid IV(A) [cytosol] → ADP [cytosol] + H+ [cytosol] + Phosphate [cytosol] + KDO(2)-lipid IV(A) [periplasm]
   Genes: WP_073403414.1 or WP_073404069.1

57. L-alanyl-D-glutamate transport in via proton symport (periplasm)
   L-alanine-D-glutamate [periplasm] + H+ [periplasm] → L-alanine-D-glutamate [cytosol] + H+ [cytosol]
   Genes: WP_073398734.1 or WP_073402964.1

58. L-leucine reversible transport via proton symport (periplasm)
   H+ [periplasm] + L-Leucine [periplasm] ⇌ H+ [cytosol] + L-Leucine [cytosol]

59. L-Lyxose transport via proton symport (periplasm)
   H+ [periplasm] + L-Lyxose [periplasm] → H+ [cytosol] + L-Lyxose [cytosol]
   Genes: WP_073402295.1

60. Malate transport via proton symport (3 H) (periplasm)
   3 H+ [periplasm] + L-Malate [periplasm] → 3 H+ [cytosol] + L-Malate [cytosol]
   Genes: WP_073402825.1

61. Melibiose transport in via symport (periplasm)
   H+ [periplasm] + Melibiose [periplasm] → H+ [cytosol] + Melibiose [cytosol]

62. Methanol reversible transport via diffusion (periplasm)
   Methanol [periplasm] ⇌ Methanol [cytosol]
   Genes: none (spontaneous)

63. L-methionine transport via ABC system (periplasm)
   ATP [cytosol] + H2O [cytosol] + L-Methionine [periplasm] → ADP [cytosol] + H+ [cytosol] + L-Methionine [cytosol] + Phosphate [cytosol]
   Genes: (WP_073404246.1 and WP_073404248.1) or (WP_073404244.1 and WP_073404246.1 and WP_073404248.1)

64. Methanesulfonate transport via ABC system (periplasm)
   ATP [cytosol] + H2O [cytosol] + Methanesulfonate [periplasm] → ADP [cytosol] + H+ [cytosol] + Methanesulfonate [cytosol] + Phosphate [cytosol]

65. Ammonium transport out via K+ antiport (periplasm)
   Potassium [cytosol] + Ammonium [periplasm] → Ammonium [cytosol] + Potassium [periplasm]
   Genes: WP_073400015.1

66. Nitrate transport in via proton symport (periplasm)
   H+ [periplasm] + Nitrate [periplasm] → H+ [cytosol] + Nitrate [cytosol]

67. Phosphatidate transport via ABC system (n-C16:0, periplasm)
   ATP [cytosol] + H2O [cytosol] + 1,2-dihexadecanoyl-sn-glycerol 3-phosphate [cytosol] → ADP [cytosol] + H+ [cytosol] + Phosphate [cytosol] + 1,2-dihexadecanoyl-sn-glycerol 3-phosphate [periplasm]
   Genes: WP_073403414.1 or WP_073404069.1

68. Phenylacetic acid transport via sodium symport MSF
   Sodium [periplasm] + Phenylacetic acid [periplasm] ⇌ Sodium [cytosol] + Phenylacetic acid [cytosol]

69. Phosphatidylethanolamine transport via ABC system (n-C12:0, periplasm)
   ATP [cytosol] + H2O [cytosol] + Phosphatidylethanolamine (didodecanoyl, n-C12:0) [cytosol] → ADP [cytosol] + H+ [cytosol] + Phosphate [cytosol] + Phosphatidylethanolamine (didodecanoyl, n-C12:0) [periplasm]
   Genes: WP_073398736.1 or WP_073403414.1 or WP_073404069.1

70. Phosphatidylethanolamine transport via ABC system (n-C14:0, periplasm)
   ATP [cytosol] + H2O [cytosol] + Phosphatidylethanolamine (ditetradecanoyl, n-C14:0) [cytosol] → ADP [cytosol] + H+ [cytosol] + Phosphate [cytosol] + Phosphatidylethanolamine (ditetradecanoyl, n-C14:0) [periplasm]
   Genes: WP_073403414.1 or WP_073404069.1

71. Phosphatidylethanolamine transport via ABC system (n-C14:1, periplasm)
   ATP [cytosol] + H2O [cytosol] + Phosphatidylethanolamine (ditetradec-7-enoyl, n-C14:1) [cytosol] → ADP [cytosol] + H+ [cytosol] + Phosphate [cytosol] + Phosphatidylethanolamine (ditetradec-7-enoyl, n-C14:1) [periplasm]
   Genes: WP_073403414.1 or WP_073404069.1

72. Phosphatidylethanolamine transport via ABC system (n-C16:0, periplasm)
   ATP [cytosol] + H2O [cytosol] + Phosphatidylethanolamine (dihexadecanoyl, n-C16:0) [cytosol] → ADP [cytosol] + H+ [cytosol] + Phosphate [cytosol] + Phosphatidylethanolamine (dihexadecanoyl, n-C16:0) [periplasm]
   Genes: WP_073398736.1 or WP_073403414.1 or WP_073404069.1

73. Phosphatidylethanolamine transport via ABC system (n-C16:1, periplasm)
   ATP [cytosol] + H2O [cytosol] + Phosphatidylethanolamine (dihexadec-9enoyl, n-C16:1) [cytosol] → ADP [cytosol] + H+ [cytosol] + Phosphate [cytosol] + Phosphatidylethanolamine (dihexadec-9enoyl, n-C16:1) [periplasm]
   Genes: WP_073398736.1 or WP_073403414.1 or WP_073404069.1

74. Phosphatidylethanolamine transport via ABC system (n-C18:0, periplasm)
   ATP [cytosol] + H2O [cytosol] + Phosphatidylethanolamine (dioctadecanoyl, n-C18:0) [cytosol] → ADP [cytosol] + H+ [cytosol] + Phosphate [cytosol] + Phosphatidylethanolamine (dioctadecanoyl, n-C18:0) [periplasm]
   Genes: WP_073398736.1 or WP_073403414.1 or WP_073404069.1

75. Phosphatidylethanolamine transport via ABC system (n-C18:1, periplasm)
   ATP [cytosol] + H2O [cytosol] + Phosphatidylethanolamine (dioctadec-11-enoyl, n-C18:1) [cytosol] → ADP [cytosol] + H+ [cytosol] + Phosphate [cytosol] + Phosphatidylethanolamine (dioctadec-11-enoyl, n-C18:1) [periplasm]
   Genes: WP_073398736.1 or WP_073403414.1 or WP_073404069.1

76. Phosphatidylglycerol transport via ABC system (n-C12:0, periplasm)
   ATP [cytosol] + H2O [cytosol] + Phosphatidylglycerol (didodecanoyl, n-C12:0) [cytosol] → ADP [cytosol] + H+ [cytosol] + Phosphate [cytosol] + Phosphatidylglycerol (didodecanoyl, n-C12:0) [periplasm]
   Genes: WP_073403414.1 or WP_073404069.1

77. Phosphatidylglycerol transport via ABC system (n-C14:0, periplasm)
   ATP [cytosol] + H2O [cytosol] + Phosphatidylglycerol (ditetradecanoyl, n-C14:0) [cytosol] → ADP [cytosol] + H+ [cytosol] + Phosphate [cytosol] + Phosphatidylglycerol (ditetradecanoyl, n-C14:0) [periplasm]
   Genes: WP_073403414.1 or WP_073404069.1

78. Phosphatidylglycerol transport via ABC system (n-C14:1, periplasm)
   ATP [cytosol] + H2O [cytosol] + Phosphatidylglycerol (ditetradec-7-enoyl, n-C14:1) [cytosol] → ADP [cytosol] + H+ [cytosol] + Phosphate [cytosol] + Phosphatidylglycerol (ditetradec-7-enoyl, n-C14:1) [periplasm]
   Genes: WP_073403414.1 or WP_073404069.1

79. Phosphatidylglycerol transport via ABC system (n-C16:0, periplasm)
   ATP [cytosol] + H2O [cytosol] + Phosphatidylglycerol (dihexadecanoyl, n-C16:0) [cytosol] → ADP [cytosol] + H+ [cytosol] + Phosphate [cytosol] + Phosphatidylglycerol (dihexadecanoyl, n-C16:0) [periplasm]
   Genes: WP_073403414.1 or WP_073404069.1

80. Phosphatidylglycerol transport via ABC system (n-C16:1, periplasm)
   ATP [cytosol] + H2O [cytosol] + Phosphatidylglycerol (dihexadec-9-enoyl, n-C16:1) [cytosol] → ADP [cytosol] + H+ [cytosol] + Phosphate [cytosol] + Phosphatidylglycerol (dihexadec-9-enoyl, n-C16:1) [periplasm]
   Genes: WP_073403414.1 or WP_073404069.1

81. Phosphatidylglycerol transport via ABC system (n-C18:0, periplasm)
   ATP [cytosol] + H2O [cytosol] + Phosphatidylglycerol (dioctadecanoyl, n-C18:0) [cytosol] → ADP [cytosol] + H+ [cytosol] + Phosphate [cytosol] + Phosphatidylglycerol (dioctadecanoyl, n-C18:0) [periplasm]
   Genes: WP_073403414.1 or WP_073404069.1

82. Phosphatidylglycerol transport via ABC system (n-C18:1, periplasm)
   ATP [cytosol] + H2O [cytosol] + Phosphatidylglycerol (dioctadec-11-enoyl, n-C18:1) [cytosol] → ADP [cytosol] + H+ [cytosol] + Phosphate [cytosol] + Phosphatidylglycerol (dioctadec-11-enoyl, n-C18:1) [periplasm]
   Genes: WP_073403414.1 or WP_073404069.1

83. Phosphatidylglycerophosphate transport via ABC system (n-C16:0, periplasm)
   ATP [cytosol] + H2O [cytosol] + Phosphatidylglycerophosphate (dihexadecanoyl, n-C16:0) [cytosol] → ADP [cytosol] + H+ [cytosol] + Phosphate [cytosol] + Phosphatidylglycerophosphate (dihexadecanoyl, n-C16:0) [periplasm]
   Genes: WP_073398736.1 or WP_073403414.1 or WP_073404069.1

84. Phosphatidylglycerophosphate transport via ABC system (n-C18:1, periplasm)
   ATP [cytosol] + H2O [cytosol] + Phosphatidylglycerophosphate (dioctadec-11-enoyl, n-C18:1) [cytosol] → ADP [cytosol] + H+ [cytosol] + Phosphate [cytosol] + Phosphatidylglycerophosphate (dioctadec-11-enoyl, n-C18:1) [periplasm]
   Genes: WP_073398736.1 or WP_073403414.1 or WP_073404069.1

85. Na+/Propionate symporter (periplasm)
   Sodium [periplasm] + Propionate (n-C3:0) [periplasm] → Sodium [cytosol] + Propionate (n-C3:0) [cytosol]

86. L-Prolinylglycine (Pro-Gly) transport via ABC system (periplasm)
   ATP [cytosol] + H2O [cytosol] + L-Prolinylglycine [periplasm] → ADP [cytosol] + H+ [cytosol] + Phosphate [cytosol] + L-Prolinylglycine [cytosol]

87. Pyruvate reversible transport via proton symport (periplasm)
   H+ [periplasm] + Pyruvate [periplasm] ⇌ H+ [cytosol] + Pyruvate [cytosol]

88. L-rhamnose transport via proton symport (periplasm)
   H+ [periplasm] + L-Rhamnose [periplasm] → H+ [cytosol] + L-Rhamnose [cytosol]
   Genes: WP_073402295.1

89. D-tartrate transport via proton symport (3 H) (periplasm)
   3 H+ [periplasm] + D-tartrate [periplasm] → 3 H+ [cytosol] + D-tartrate [cytosol]
   Genes: WP_073402825.1

90. Thymidine transport in via proton symport (periplasm)
   H+ [periplasm] + Thymidine [periplasm] ⇌ H+ [cytosol] + Thymidine [cytosol]
   Genes: WP_073401840.1

91. Toluene transport via diffusion
   Toluene [periplasm] ⇌ Toluene [cytosol]

92. UHBZ1t LPAREN pp RPAREN
   H+ [periplasm] + 4-Hydroxybenzoate [periplasm] ⇌ 4-Hydroxybenzoate [cytosol] + H+ [cytosol]
   Genes: WP_073403227.1

93. Uridine transport in via proton symport (periplasm)
   H+ [periplasm] + Uridine [periplasm] ⇌ H+ [cytosol] + Uridine [cytosol]
   Genes: WP_073401840.1

94. L-valine reversible transport via proton symport (periplasm)
   H+ [periplasm] + L-Valine [periplasm] ⇌ H+ [cytosol] + L-Valine [cytosol]

95. Xanthine transport in via proton symport (periplasm)
   H+ [periplasm] + Xanthine [periplasm] → H+ [cytosol] + Xanthine [cytosol]
   Genes: WP_073403244.1

96. Xanthosine transport via proton symport (periplasm)
   H+ [periplasm] + Xanthosine [periplasm] ⇌ H+ [cytosol] + Xanthosine [cytosol]
   Genes: WP_073401840.1

97. D-xylose transport in via proton symport (periplasm)
   H+ [periplasm] + D-Xylose [periplasm] → H+ [cytosol] + D-Xylose [cytosol]
   Genes: WP_073399067.1 or WP_073401053.1 or WP_073402769.1

98. Arsenate reversible transport via symport (periplasm)
   H+ [periplasm] + Arsenate [periplasm] ⇌ Arsenate [cytosol] + H+ [cytosol]
   Genes: WP_073400861.1

99. Arsenate transporter via sodium antiport (periplasm)
   Arsenate [cytosol] + Sodium [periplasm] → Sodium [cytosol] + Arsenate [periplasm]
   Genes: WP_073398778.1

100. L-cysteine uptake via ABC system (periplasm), EC 3.6.3.21
   ATP [cytosol] + H2O [cytosol] + L-Cysteine [periplasm] → ADP [cytosol] + L-Cysteine [cytosol] + H+ [cytosol] + Phosphate [cytosol]

101. L-cysteine export via facilitated transport
   L-Cysteine [cytosol] → L-Cysteine [periplasm]
   Genes: WP_083547672.1

102. Indole transport via proton symport, irreversible (periplasm)
   H+ [cytosol] + Indole [cytosol] → H+ [periplasm] + Indole [periplasm]
   Genes: WP_073402101.1 or (WP_073398770.1 and WP_073402098.1) or (WP_073402098.1 and WP_073402101.1) or (WP_073402098.1 and WP_073402101.1 and WP_073402494.1)

103. Indole transport via proton symport, reversible (periplasm)
   H+ [periplasm] + Indole [periplasm] ⇌ H+ [cytosol] + Indole [cytosol]